Path2Models BMID000000140888: Fatty acid biosynthesis
Organism: Cyanothece sp. (strain PCC 7425 / ATCC 29141)
45 reactions and 19 genes.
The model assigns no subsystems; reactions are grouped by the KEGG pathway of their KEGG reaction, so a group may be only a fragment of its pathway. Arrows are two-way because the pipeline did not curate directions.

1. R07765 (MNXR1839_i), EC 1.3.1.93
   H(+) + NADH(2-) + (2E)-Octadecenoyl-[acp] <=> Octadecanoyl-[acyl-carrier protein] + NAD(+)  (intracellular)
   Genes: Cyan7425_4281
   KEGG R07765

2. Acyl-[acyl-carrier-protein],hydrogen-donor:oxygen oxidoreductase (MNXR59480_i), EC 1.14.19.2
   Oleoyl-[acyl-carrier protein] + 2 H2O + an oxidized electron acceptor <=> Octadecanoyl-[acyl-carrier protein] + AH2 + dioxygen  (intracellular)
   Genes: Cyan7425_2880 or Cyan7425_4595 or Cyan7425_4777 or Cyan7425_4812
   KEGG R03370

3. Hexadecanoyl-[acyl-carrier protein]:malonyl-CoA C-acyltransferase(decarboxylating, oxoacyl- and enoyl-reducing) (MNXR1835_i), EC 1.3.1.9, 2.3.1.86
   H(+) + NADH(2-) + trans-Hexadec-2-enoyl-[acp] <=> NAD(+) + palmitoyl-[acyl-carrier protein]  (intracellular)
   Genes: Cyan7425_4281
   KEGG R04969

4. R07762 (MNXR36453_i), EC 2.3.1.179, 2.3.1.199, 2.3.1.41
   CO(2) + 3-Oxostearoyl-[acp] + holo-[acyl-carrier protein] <=> carboxyacetyl-[acyl-carrier protein] + palmitoyl-[acyl-carrier protein]  (intracellular)
   Genes: Cyan7425_1246 or Cyan7425_4505
   KEGG R07762

5. Hexadecanoyl-[acyl-carrier protein:malonyl-CoA C-acyltransferase(decarboxylating, oxoacyl- and enoyl-reducing and thioester-hydrolysing) (MNXR1836_i), EC 1.3.1.10, 2.3.1.85
   H(+) + trans-Hexadec-2-enoyl-[acp] + NADPH <=> NADP(+) + palmitoyl-[acyl-carrier protein]  (intracellular)
   Genes: Cyan7425_4281
   KEGG R04970

6. R07763 (MNXR192_i), EC 1.1.1.100
   H(+) + 3-Oxostearoyl-[acp] + NADPH <=> 3-Hydroxyoctadecanoyl-[acp] + NADP(+)  (intracellular)
   Genes: Cyan7425_1782 or Cyan7425_3240 or Cyan7425_3307
   KEGG R07763

7. R07764 (MNXR148_i), EC 4.2.1.134
   H2O + (2E)-Octadecenoyl-[acp] <=> 3-Hydroxyoctadecanoyl-[acp]  (intracellular)
   Genes: Cyan7425_4499
   KEGG R07764

8. (3R)-3-Hydroxypalmitoyl-[acyl-carrier-protein]:NADP+ oxidoreductase (MNXR190_i), EC 1.1.1.100, 2.3.1.85, 2.3.1.86
   H(+) + 3-oxopalmitoyl-[acyl-carrier protein] + NADPH <=> (3R)-3-Hydroxypalmitoyl-[acyl-carrier protein] + NADP(+)  (intracellular)
   Genes: Cyan7425_1782 or Cyan7425_3240 or Cyan7425_3307
   KEGG R04543

9. (3R)-3-Hydroxypalmitoyl-[acyl-carrier-protein] hydro-lyase (MNXR146_i), EC 2.3.1.85, 2.3.1.86, 4.2.1.59, 4.2.1.61
   H2O + trans-Hexadec-2-enoyl-[acp] <=> (3R)-3-Hydroxypalmitoyl-[acyl-carrier protein]  (intracellular)
   Genes: Cyan7425_4499
   KEGG R04544

10. (3R)-3-Hydroxytetradecanoyl-[acyl-carrier-protein]:NADP+ oxidoreductase (MNXR188_i), EC 1.1.1.100, 2.3.1.85, 2.3.1.86
   H(+) + 3-Oxotetradecanoyl-[acp] + NADPH <=> (3R)-3-Hydroxytetradecanoyl-[acyl-carrier protein] + NADP(+)  (intracellular)
   Genes: Cyan7425_1782 or Cyan7425_3240 or Cyan7425_3307
   KEGG R04566

11. (3R)-3-Hydroxypalmitoyl-[acyl-carrier-protein] hydro-lyase (MNXR144_i), EC 2.3.1.85, 2.3.1.86, 4.2.1.59, 4.2.1.61
   H2O + trans-Tetradec-2-enoyl-[acp] <=> (3R)-3-Hydroxytetradecanoyl-[acyl-carrier protein]  (intracellular)
   Genes: Cyan7425_4499
   KEGG R04568

12. (3R)-3-Hydroxydodecanoyl-[acyl-carrier-protein]:NADP+ oxidoreductase (MNXR186_i), EC 1.1.1.100, 2.3.1.85, 2.3.1.86
   H(+) + 3-Oxododecanoyl-[acp] + NADPH <=> (R)-3-Hydroxydodecanoyl-[acp] + NADP(+)  (intracellular)
   Genes: Cyan7425_1782 or Cyan7425_3240 or Cyan7425_3307
   KEGG R04964

13. (3R)-3-Hydroxybutanoyl-[acyl-carrier-protein] hydro-lyase (MNXR142_i), EC 2.3.1.85, 2.3.1.86, 4.2.1.58, 4.2.1.59, 4.2.1.60, 4.2.1.61
   H2O + trans-Dodec-2-enoyl-[acp] <=> (R)-3-Hydroxydodecanoyl-[acp]  (intracellular)
   Genes: Cyan7425_4499
   KEGG R04965

14. (3R)-3-Hydroxydecanoyl-[acyl-carrier-protein]:NADP+ oxidoreductase (MNXR185_i), EC 1.1.1.100, 2.3.1.85, 2.3.1.86
   H(+) + 3-Oxodecanoyl-[acp] + NADPH <=> (3R)-3-Hydroxydecanoyl-[acyl-carrier protein] + NADP(+)  (intracellular)
   Genes: Cyan7425_1782 or Cyan7425_3240 or Cyan7425_3307
   KEGG R04534

15. (3R)-3-Hydroxybutanoyl-[acyl-carrier-protein] hydro-lyase (MNXR141_i), EC 2.3.1.85, 2.3.1.86, 4.2.1.58, 4.2.1.59, 4.2.1.60, 4.2.1.61
   H2O + trans-Dec-2-enoyl-[acp] <=> (3R)-3-Hydroxydecanoyl-[acyl-carrier protein]  (intracellular)
   Genes: Cyan7425_4499
   KEGG R04535

16. (3R)-3-Hydroxyoctanoyl-[acyl-carrier-protein]:NADP+ oxidoreductase (MNXR196_i), EC 1.1.1.100, 2.3.1.85, 2.3.1.86
   H(+) + 3-Oxooctanoyl-[acp] + NADPH <=> (3R)-3-Hydroxyoctanoyl-[acyl-carrier protein] + NADP(+)  (intracellular)
   Genes: Cyan7425_1782 or Cyan7425_3240 or Cyan7425_3307
   KEGG R04536

17. (3R)-3-Hydroxybutanoyl-[acyl-carrier-protein] hydro-lyase (MNXR152_i), EC 2.3.1.85, 2.3.1.86, 4.2.1.58, 4.2.1.59, 4.2.1.61
   H2O + trans-Oct-2-enoyl-[acp] <=> (3R)-3-Hydroxyoctanoyl-[acyl-carrier protein]  (intracellular)
   Genes: Cyan7425_4499
   KEGG R04537

18. (3R)-3-Hydroxyhexanoyl-[acyl-carrier-protein]:NADP+ oxidoreductase (MNXR195_i), EC 1.1.1.100, 2.3.1.85, 2.3.1.86
   H(+) + 3-Oxohexanoyl-[acp] + NADPH <=> (R)-3-Hydroxyhexanoyl-[acp] + NADP(+)  (intracellular)
   Genes: Cyan7425_1782 or Cyan7425_3240 or Cyan7425_3307
   KEGG R04953

19. (3R)-3-Hydroxybutanoyl-[acyl-carrier-protein] hydro-lyase (MNXR151_i), EC 2.3.1.85, 2.3.1.86, 4.2.1.58, 4.2.1.59
   H2O + trans-Hex-2-enoyl-[acp] <=> (R)-3-Hydroxyhexanoyl-[acp]  (intracellular)
   Genes: Cyan7425_4499
   KEGG R04954

20. (3R)-3-Hydroxybutanoyl-[acyl-carrier protein]:NADP+ oxidoreductase (MNXR15709_i), EC 1.1.1.100, 2.3.1.85, 2.3.1.86
   H(+) + acetoacetyl-[acyl-carrier protein] + NADPH <=> NADP(+) + (3R)-3-Hydroxybutanoyl-[acyl-carrier protein]  (intracellular)
   Genes: Cyan7425_1782 or Cyan7425_3240 or Cyan7425_3307
   KEGG R04533

21. (3R)-3-Hydroxybutanoyl-[acyl-carrier-protein] hydro-lyase (MNXR7646_i), EC 4.2.1.58, 4.2.1.59
   H2O + But-2-enoyl-[acyl-carrier protein] <=> (3R)-3-Hydroxybutanoyl-[acyl-carrier protein]  (intracellular)
   Genes: Cyan7425_4499
   KEGG R04428

22. Tetradecanoyl-[acyl-carrier protein]:malonyl-CoA C-acyltransferase(decarboxylating, oxoacyl- and enoyl-reducing and thioester-hydrolysing) (MNXR1832_i), EC 1.3.1.10, 2.3.1.85
   H(+) + trans-Tetradec-2-enoyl-[acp] + NADPH <=> NADP(+) + myristoyl-[acyl-carrier protein]  (intracellular)
   Genes: Cyan7425_4281
   KEGG R04967

23. Tetradecanoyl-[acyl-carrier protein]:malonyl-[acyl-carrier-protein] C-acyltransferase (decarboxylating) (MNXR36129_i), EC 2.3.1.179, 2.3.1.180, 2.3.1.41, 2.3.1.85, 2.3.1.86
   CO(2) + 3-oxopalmitoyl-[acyl-carrier protein] + holo-[acyl-carrier protein] <=> carboxyacetyl-[acyl-carrier protein] + myristoyl-[acyl-carrier protein]  (intracellular)
   Genes: Cyan7425_1246 or Cyan7425_4505
   KEGG R04968

24. Acyl-[acyl-carrier-protein]:malonyl-[acyl-carrier-protein] C-acyltransferase (decarboxylating) (MNXR36022_i), EC 2.3.1.179, 2.3.1.180, 2.3.1.41, 2.3.1.85, 2.3.1.86
   acetyl-[acyl-carrier protein] + carboxyacetyl-[acyl-carrier protein] <=> acetoacetyl-[acyl-carrier protein] + CO(2) + holo-[acyl-carrier protein]  (intracellular)
   Genes: Cyan7425_2500 or Cyan7425_1246 or Cyan7425_4505
   KEGG R04355

25. acetyl-CoA:[acyl-carrier-protein] S-acetyltransferase (MNXR35617_i), EC 2.3.1.179, 2.3.1.180, 2.3.1.38, 2.3.1.41, 2.3.1.85, 2.3.1.86
   CoA + acetyl-[acyl-carrier protein] <=> acetyl-CoA(4-) + holo-[acyl-carrier protein]  (intracellular)
   Genes: Cyan7425_2500
   KEGG R01624

26. dodecanoyl-[acyl-carrier-protein]:malonyl-[acyl-carrier-protein] C-acyltransferase (decarboxylating) (MNXR54913_i), EC 2.3.1.179, 2.3.1.180, 2.3.1.41, 2.3.1.85, 2.3.1.86
   CO(2) + 3-Oxotetradecanoyl-[acp] + holo-[acyl-carrier protein] <=> carboxyacetyl-[acyl-carrier protein] + a dodecanoyl-[acp]  (intracellular)
   Genes: Cyan7425_1246 or Cyan7425_4505
   KEGG R04726

27. Dodecanoyl-[acyl-carrier protein]:malonyl-CoA C-acyltransferase(decarboxylating, oxoacyl- and enoyl-reducing) (MNXR55308_i), EC 1.3.1.9, 2.3.1.86
   H(+) + NADH(2-) + trans-Dodec-2-enoyl-[acp] <=> a dodecanoyl-[acp] + NAD(+)  (intracellular)
   Genes: Cyan7425_4281
   KEGG R04724

28. Dodecanoyl-[acyl-carrier protein]: malonyl-CoA C-acyltransferase(decarboxylating, oxoacyl- and enoyl-reducing and thioester-hydrolysing) (MNXR55309_i), EC 1.3.1.10, 2.3.1.85
   H(+) + trans-Dodec-2-enoyl-[acp] + NADPH <=> NADP(+) + a dodecanoyl-[acp]  (intracellular)
   Genes: Cyan7425_4281
   KEGG R04725

29. Dodecanoyl-[acyl-carrier-protein] hydrolase (MNXR36855_i), EC 3.1.2.14, 3.1.2.21
   H2O + a dodecanoyl-[acp] <=> H(+) + laurate + holo-[acyl-carrier protein]  (intracellular)
   KEGG R04014

30. Decanoyl-[acyl-carrier protein]:malonyl-[acyl-carrier-protein] C-acyltransferase (decarboxylating) (MNXR36128_i), EC 2.3.1.179, 2.3.1.180, 2.3.1.41, 2.3.1.85, 2.3.1.86
   CO(2) + 3-Oxododecanoyl-[acp] + holo-[acyl-carrier protein] <=> decanoyl-[acyl-carrier protein] + carboxyacetyl-[acyl-carrier protein]  (intracellular)
   Genes: Cyan7425_1246 or Cyan7425_4505
   KEGG R04963

31. Decanoyl-[acyl-carrier protein]:malonyl-CoA C-acyltransferase(decarboxylating, oxoacyl- and enoyl-reducing) (MNXR1825_i), EC 1.3.1.9, 2.3.1.86
   H(+) + NADH(2-) + trans-Dec-2-enoyl-[acp] <=> decanoyl-[acyl-carrier protein] + NAD(+)  (intracellular)
   Genes: Cyan7425_4281
   KEGG R04961

32. Decanoyl-[acyl-carrier protein]:malonyl-CoA C-acyltransferase(decarboxylating, oxoacyl- and enoyl-reducing and thioester-hydrolysing) (MNXR1826_i), EC 1.3.1.10, 2.3.1.85
   H(+) + trans-Dec-2-enoyl-[acp] + NADPH <=> decanoyl-[acyl-carrier protein] + NADP(+)  (intracellular)
   Genes: Cyan7425_4281
   KEGG R04962

33. Octanoyl-[acyl-carrier protein]:malonyl-CoA C-acyltransferase(decarboxylating, oxoacyl- and enoyl-reducing and thioester-hydrolysing) (MNXR1848_i), EC 1.3.1.10, 2.3.1.85
   H(+) + trans-Oct-2-enoyl-[acp] + NADPH <=> NADP(+) + octanoyl-[acyl-carrier protein]  (intracellular)
   Genes: Cyan7425_4281
   KEGG R04959

34. Hexanoyl-[acyl-carrier protein]:oxoacyl- and enoyl-reducing and thioester-hydrolysing) (MNXR1846_i), EC 1.3.1.10, 2.3.1.85
   H(+) + trans-Hex-2-enoyl-[acp] + NADPH <=> Hexanoyl-[acp] + NADP(+)  (intracellular)
   Genes: Cyan7425_4281
   KEGG R04956

35. hexanoyl-[acyl-carrier protein]:malonyl-[acyl-carrier-protein] C-acyltransferase (decarboxylating) (MNXR36126_i), EC 2.3.1.179, 2.3.1.180, 2.3.1.41, 2.3.1.85, 2.3.1.86
   CO(2) + 3-Oxooctanoyl-[acp] + holo-[acyl-carrier protein] <=> carboxyacetyl-[acyl-carrier protein] + Hexanoyl-[acp]  (intracellular)
   Genes: Cyan7425_1246 or Cyan7425_4505
   KEGG R04957

36. Hexanoyl-[acyl-carrier protein]:malonyl-CoA C-acyltransferase(decarboxylating, oxoacyl- and enoyl-reducing) (MNXR1845_i), EC 1.3.1.9, 2.3.1.86
   H(+) + NADH(2-) + trans-Hex-2-enoyl-[acp] <=> Hexanoyl-[acp] + NAD(+)  (intracellular)
   Genes: Cyan7425_4281
   KEGG R04955

37. Tetradecanoyl-[acyl-carrier protein]:malonyl-CoA C-acyltransferase(decarboxylating, oxoacyl- and enoyl-reducing) (MNXR1831_i), EC 1.3.1.9, 2.3.1.86
   H(+) + NADH(2-) + trans-Tetradec-2-enoyl-[acp] <=> myristoyl-[acyl-carrier protein] + NAD(+)  (intracellular)
   Genes: Cyan7425_4281
   KEGG R04966

38. Octanoyl-[acyl-carrier protein]:malonyl-CoA C-acyltransferase(decarboxylating, oxoacyl- and enoyl-reducing) (MNXR1847_i), EC 1.3.1.9, 2.3.1.86
   H(+) + NADH(2-) + trans-Oct-2-enoyl-[acp] <=> NAD(+) + octanoyl-[acyl-carrier protein]  (intracellular)
   Genes: Cyan7425_4281
   KEGG R04958

39. Butyryl-[acyl-carrier protein]:malonyl-CoA C-acyltransferase(decarboxylating, oxoacyl- and enoyl-reducing) (MNXR1843_i), EC 1.3.1.9, 2.3.1.86
   H(+) + NADH(2-) + But-2-enoyl-[acyl-carrier protein] <=> Butyryl-[acp] + NAD(+)  (intracellular)
   Genes: Cyan7425_4281
   KEGG R04429

40. butyryl-[acyl-carrier protein]:malonyl-[acyl-carrier-protein] C-acyltransferase (decarboxylating) (MNXR36125_i), EC 2.3.1.179, 2.3.1.180, 2.3.1.41, 2.3.1.85, 2.3.1.86
   CO(2) + 3-Oxohexanoyl-[acp] + holo-[acyl-carrier protein] <=> carboxyacetyl-[acyl-carrier protein] + Butyryl-[acp]  (intracellular)
   Genes: Cyan7425_1246 or Cyan7425_4505
   KEGG R04952

41. Butyryl-[acyl-carrier protein]:malonyl-CoA C-acyltransferase(decarboxylating, oxoacyl- and enoyl-reducing and thioester-hydrolysing) (MNXR1844_i), EC 1.3.1.10
   H(+) + But-2-enoyl-[acyl-carrier protein] + NADPH <=> Butyryl-[acp] + NADP(+)  (intracellular)
   Genes: Cyan7425_4281
   KEGG R04430

42. Octanoyl-[acyl-carrier protein]:malonyl-[acyl-carrier-protein] C-acyltransferase (decarboxylating) (MNXR36127_i), EC 2.3.1.179, 2.3.1.180, 2.3.1.41, 2.3.1.85, 2.3.1.86
   CO(2) + 3-Oxodecanoyl-[acp] + holo-[acyl-carrier protein] <=> carboxyacetyl-[acyl-carrier protein] + octanoyl-[acyl-carrier protein]  (intracellular)
   Genes: Cyan7425_1246 or Cyan7425_4505
   KEGG R04960

43. Malonyl-CoA:[acyl-carrier-protein] S-malonyltransferase (MNXR35619_i), EC 2.3.1.0, 2.3.1.39, 2.3.1.85, 2.3.1.86
   CoA + carboxyacetyl-[acyl-carrier protein] <=> malonyl-CoA(5-) + holo-[acyl-carrier protein]  (intracellular)
   Genes: Cyan7425_3992
   KEGG R01626

44. Acetyl-CoA:carbon-dioxide ligase (ADP-forming) (MNXR358_i), EC 6.4.1.2
   H(+) + malonyl-CoA(5-) + ADP + phosphate <=> acetyl-CoA(4-) + ATP + bicarbonate  (intracellular)
   Genes: Cyan7425_0400 or Cyan7425_0680 or Cyan7425_1480 or Cyan7425_3866
   KEGG R00742

45. Palmitate:CoA ligase (AMP-forming) (MNXR2003_i), EC 6.2.1.12, 6.2.1.3
   diphosphate(3-) + AMP + palmitoyl-CoA <=> palmitate + CoA + ATP  (intracellular)
   Genes: Cyan7425_3066 or Cyan7425_4979
   KEGG R01280